# Ribosome biogenesis in eukaryotes - Vibrio sp. dhg
KEGG pathway vid03008
Organism: Vibrio sp. dhg (Prokaryotes > Bacteria > other Gammaproteobacteria > Vibrio)
The steps and any description are KEGG's general ones. This genome's genes are matched to them by orthology.
Only part of this genome's gene assignments is listed here.
Class: Genetic Information Processing > Translation

[Genes]
  DBX26_12610: ribonuclease III [K03685; EC 3.1.26.3]
